C_beijerinckii_13821 (DriesClose/Validation-PaRMMoSaHN): glucosinolate biosynthesis from tetrahomomethionine
Organism: an organism or community that the file does not name
7 reactions and 5 genes.

1. L-Cysteine hydrogen-sulfide-lyase (deaminating; pyruvate-forming), EC 4.4.1.1, 4.2.1.15
   H2O + L-Cysteine => H+ + Pyruvate + NH3 + H2S  (cytosol)
   Genes: EGBHEG_14115 or EGBHEG_16955 or EGBHEG_23870 or EGBHEG_23875 or EGBHEG_25975

2. L-Cystine L-Cysteine-lyase (deaminating), EC 4.4.1.1, 4.2.1.15
   H2O + L-Cystine <=> Pyruvate + NH3 + Thiocysteine  (cytosol)
   Genes: EGBHEG_14115 or EGBHEG_16955 or EGBHEG_23870 or EGBHEG_23875 or EGBHEG_25975

3. Cystathionine L-homocysteine-lyase (deaminating), EC 4.4.1.13, 4.4.1.6, 4.4.1.8
   H2O + Cystathionine => Pyruvate + NH3 + Homocysteine  (cytosol)
   Genes: EGBHEG_16955 or EGBHEG_23870 or EGBHEG_23875 or EGBHEG_25975

4. Selenocystathionine L-homocysteine-lyase (deaminating), EC 4.4.1.13, 4.4.1.6, 4.4.1.8
   H2O + Selenocystathionine => Pyruvate + NH3 + Selenohomocysteine  (cytosol)
   Genes: EGBHEG_16955 or EGBHEG_23870 or EGBHEG_23875 or EGBHEG_25975

5. S-Alkyl-L-cysteine alkylthiol-lyase (deaminating), EC 4.4.1.13, 4.4.1.6, 4.4.1.8
   H2O + H+ + S-Alkyl-L-cysteine => Pyruvate + NH3 + Alkyl thiol  (cytosol)
   Genes: EGBHEG_16955 or EGBHEG_23870 or EGBHEG_23875 or EGBHEG_25975

6. RS-CH2-CH(NH3+)COO- thiol-lyase (deaminating), EC 4.4.1.13, 4.4.1.6, 4.4.1.8
   H2O + H+ + S-Aryl-L-cysteine => Pyruvate + NH3 + RSH  (cytosol)
   Genes: EGBHEG_16955 or EGBHEG_23870 or EGBHEG_23875 or EGBHEG_25975

7. L-cystathionine L-homocysteine-lyase (deaminating; pyruvate-forming), EC 4.4.1.13, 4.4.1.6, 4.4.1.8
   H2O + (2R)-2-azaniumyl-4-{[(2R)-2-azaniumyl-2-carboxylatoethyl]sulfanyl}butanoate => Pyruvate + NH3 + Homocysteine  (cytosol)
   Genes: EGBHEG_16955 or EGBHEG_23870 or EGBHEG_23875 or EGBHEG_25975

Genes: EGBHEG_14115, EGBHEG_16955, EGBHEG_23870, EGBHEG_23875, EGBHEG_25975